# Biosynthesis of nucleotide sugars - Pseudarthrobacter oxydans
KEGG pathway pok01250
Organism: Pseudarthrobacter oxydans (Prokaryotes > Bacteria > Actinomycetota > Pseudarthrobacter)
Genes are placed on KEGG's reference pathway by orthology. The organism may not use every step.
Class: Pathway map

[UDP-MurNAc biosynthesis, Fru-6P => UDP-MurNAc (module M00995, complete in this genome)]
1. D-Fructose 6-phosphate => D-Glucosamine 6-phosphate. L-Glutamine + D-Fructose 6-phosphate <=> L-Glutamate + D-Glucosamine 6-phosphate (R00768, EC 2.6.1.16). Catalysed by glutamine---fructose-6-phosphate transaminase (isomerizing): glmS (SMD14_14200).
2. D-Glucosamine 6-phosphate => alpha-D-Glucosamine 1-phosphate. alpha-D-Glucosamine 1-phosphate <=> D-Glucosamine 6-phosphate (R02060, EC 5.4.2.10). Catalysed by phosphoglucosamine mutase: glmM (SMD14_14220).
3. alpha-D-Glucosamine 1-phosphate => N-Acetyl-alpha-D-glucosamine 1-phosphate. Acetyl-CoA + alpha-D-Glucosamine 1-phosphate <=> CoA + N-Acetyl-alpha-D-glucosamine 1-phosphate (R05332, EC 2.3.1.157). Catalysed by bifunctional UDP-N-acetylglucosamine pyrophosphorylase / glucosamine-1-phosphate N-acetyltransferase: glmU (SMD14_06495).
4. N-Acetyl-alpha-D-glucosamine 1-phosphate => UDP-N-acetyl-alpha-D-glucosamine. UTP + N-Acetyl-alpha-D-glucosamine 1-phosphate <=> Diphosphate + UDP-N-acetyl-alpha-D-glucosamine (R00416, EC 2.7.7.23). Catalysed by bifunctional UDP-N-acetylglucosamine pyrophosphorylase / glucosamine-1-phosphate N-acetyltransferase: glmU.
5. UDP-N-acetyl-alpha-D-glucosamine => UDP-N-acetyl-3-(1-carboxyvinyl)-D-glucosamine. Phosphoenolpyruvate + UDP-N-acetyl-alpha-D-glucosamine <=> UDP-N-acetyl-3-(1-carboxyvinyl)-D-glucosamine + Orthophosphate (R00660, EC 2.5.1.7). Catalysed by UDP-N-acetylglucosamine 1-carboxyvinyltransferase: murA (SMD14_12200), SMD14_18890.
6. UDP-N-acetyl-3-(1-carboxyvinyl)-D-glucosamine => UDP-N-acetylmuramate. UDP-N-acetylmuramate + NAD+ <=> UDP-N-acetyl-3-(1-carboxyvinyl)-D-glucosamine + NADH + H+ (R03191, EC 1.3.1.98). Catalysed by UDP-N-acetylmuramate dehydrogenase: SMD14_14760. Alternatively: UDP-N-acetylmuramate + NADP+ <=> UDP-N-acetyl-3-(1-carboxyvinyl)-D-glucosamine + NADPH + H+ (R03192, EC 1.3.1.98). Catalysed by UDP-N-acetylmuramate dehydrogenase: SMD14_14760.

[UDP-Glc biosynthesis, Glc => UDP-Glc (module M00549, complete in this genome)]
1. alpha-D-Glucose => alpha-D-Glucose 6-phosphate. ATP + alpha-D-Glucose <=> ADP + alpha-D-Glucose 6-phosphate (R01786, EC 2.7.1.2). Catalysed by glucokinase: SMD14_07935. Alternatively: Polyphosphate + alpha-D-Glucose <=> Polyphosphate + alpha-D-Glucose 6-phosphate (R02189, EC 2.7.1.63). Catalysed by polyphosphate glucokinase: SMD14_08125, SMD14_19145.
2. alpha-D-Glucose 6-phosphate => D-Glucose 1-phosphate. D-Glucose 1-phosphate <=> alpha-D-Glucose 6-phosphate (R00959, EC 5.4.2.2). Catalysed by phosphoglucomutase: pgm (SMD14_01275).
3. D-Glucose 1-phosphate => UDP-glucose. UTP + D-Glucose 1-phosphate <=> Diphosphate + UDP-glucose (R00289, EC 2.7.7.9). Catalysed by UTP--glucose-1-phosphate uridylyltransferase: galU (SMD14_13955), galU (SMD14_15790).

[dTDP-L-Rha biosynthesis, Glc-1P => dTDP-L-Rha (module M00793, complete in this genome)]
1. D-Glucose 1-phosphate => dTDP-glucose. dTTP + D-Glucose 1-phosphate <=> Diphosphate + dTDP-glucose (R02328, EC 2.7.7.24). Catalysed by glucose-1-phosphate thymidylyltransferase: rfbA (SMD14_13130).
2. dTDP-glucose => dTDP-4-oxo-6-deoxy-D-glucose. dTDP-glucose <=> dTDP-4-oxo-6-deoxy-D-glucose + H2O (R06513, EC 4.2.1.46). Catalysed by dTDP-glucose 4,6-dehydratase: rfbB (SMD14_13135).
3. dTDP-4-oxo-6-deoxy-D-glucose <=> dTDP-4-dehydro-beta-L-rhamnose (R06514, EC 5.1.3.13). Catalysed by dTDP-4-dehydrorhamnose 3,5-epimerase/reductase: SMD14_13140.
4. dTDP-4-dehydro-beta-L-rhamnose => dTDP-L-rhamnose. dTDP-L-rhamnose + NADP+ <=> dTDP-4-dehydro-beta-L-rhamnose + NADPH + H+ (R02777, EC 1.1.1.133). Catalysed by dTDP-4-dehydrorhamnose 3,5-epimerase/reductase: SMD14_13140.

[GDP-Man biosynthesis, Fru-6P => GDP-Man (module M01000, complete in this genome)]
1. D-Fructose 6-phosphate <=> D-Mannose 6-phosphate. D-Mannose 6-phosphate <=> D-Fructose 6-phosphate (R00772, EC 5.3.1.8). Catalysed by mannose-6-phosphate isomerase: manA (SMD14_06340).
2. D-Mannose 6-phosphate <=> D-Mannose 1-phosphate (R01818, EC 5.4.2.8). Catalysed by phosphomannomutase: SMD14_03545, SMD14_06595.
3. D-Mannose 1-phosphate => GDP-mannose. GTP + D-Mannose 1-phosphate <=> Diphosphate + GDP-mannose (R00885, EC 2.7.7.13). Catalysed by mannose-1-phosphate guanylyltransferase: SMD14_06025.

[UDP-Gal biosynthesis, Gal => UDP-Gal (module M00554, complete in this genome)]
1. alpha-D-Galactose => alpha-D-Galactose 1-phosphate. ATP + alpha-D-Galactose <=> ADP + alpha-D-Galactose 1-phosphate (R01092, EC 2.7.1.6). Catalysed by galactokinase: galK (SMD14_06170).
2. alpha-D-Galactose 1-phosphate => UDP-alpha-D-galactose. UDP-glucose + alpha-D-Galactose 1-phosphate <=> D-Glucose 1-phosphate + UDP-alpha-D-galactose (R00955, EC 2.7.7.12). Catalysed by UDPglucose--hexose-1-phosphate uridylyltransferase: galT (SMD14_06175).

[UDP-Galf biosynthesis, UDP-Glc => UDP-Galf (module M01004, complete in this genome)]
1. UDP-glucose <=> UDP-alpha-D-galactose (R00291, EC 5.1.3.2). Catalysed by UDP-glucose 4-epimerase: SMD14_02350, galE (SMD14_13760).
2. UDP-alpha-D-galactose <=> UDP-alpha-D-galactofuranose (R00505, EC 5.4.99.9). Catalysed by UDP-galactopyranose mutase: glf (SMD14_13210).

[ADP-LDmanHep biosynthesis, sedoheptulose-7P => ADP-LDmanHep (module M00064, partly present)]
1. Sedoheptulose 7-phosphate <=> D-glycero-beta-D-manno-Heptose 7-phosphate (R05645, EC 5.3.1.28). Catalysed by D-sedoheptulose 7-phosphate isomerase: SMD14_02380.
2. D-glycero-beta-D-manno-Heptose 7-phosphate => D-glycero-beta-D-manno-Heptose 1,7-bisphosphate. ATP + D-glycero-beta-D-manno-Heptose 7-phosphate <=> ADP + D-glycero-beta-D-manno-Heptose 1,7-bisphosphate (R05646, EC 2.7.1.167). Catalysed by D-beta-D-heptose 7-phosphate kinase / D-beta-D-heptose 1-phosphate adenosyltransferase: SMD14_02385, rfaE2 (SMD14_02400).
3. D-glycero-beta-D-manno-Heptose 1,7-bisphosphate => D-glycero-beta-D-manno-Heptose 1-phosphate. D-glycero-beta-D-manno-Heptose 1,7-bisphosphate + H2O <=> D-glycero-beta-D-manno-Heptose 1-phosphate + Orthophosphate (R05647, EC 3.1.3.82). Catalysed by D-glycero-D-manno-heptose 1,7-bisphosphate phosphatase: SMD14_02360.
4. D-glycero-beta-D-manno-Heptose 1-phosphate => ADP-D-glycero-beta-D-manno-heptose. ATP + D-glycero-beta-D-manno-Heptose 1-phosphate <=> Diphosphate + ADP-D-glycero-beta-D-manno-heptose (R05644, EC 2.7.7.70). Catalysed by D-beta-D-heptose 7-phosphate kinase / D-beta-D-heptose 1-phosphate adenosyltransferase: SMD14_02385, rfaE2.
5. ADP-D-glycero-beta-D-manno-heptose => ADP-L-glycero-beta-D-manno-heptose. Reaction R05176. No gene is listed for this step.

[GDP-DDmanHep biosynthesis, sedoheptulose-7P => GDP-DDmanHep (module M01028, partly present)]
1. Sedoheptulose 7-phosphate <=> D-glycero-alpha-D-manno-Heptose 7-phosphate (R09769, EC 5.3.1.28). Catalysed by D-sedoheptulose 7-phosphate isomerase: SMD14_02380.
2. D-glycero-alpha-D-manno-Heptose 7-phosphate => D-glycero-alpha-D-manno-Heptose 1,7-bisphosphate. Reaction R09770. No gene is listed for this step.
3. D-glycero-alpha-D-manno-Heptose 1,7-bisphosphate => D-glycero-alpha-D-manno-Heptose 1-phosphate. D-glycero-alpha-D-manno-Heptose 1,7-bisphosphate + H2O <=> D-glycero-alpha-D-manno-Heptose 1-phosphate + Orthophosphate (R09771, EC 3.1.3.83). Catalysed by D-glycero-D-manno-heptose 1,7-bisphosphate phosphatase: SMD14_02360.
4. D-glycero-alpha-D-manno-Heptose 1-phosphate => GDP-D-glycero-alpha-D-manno-heptose. Reaction R09772. No gene is listed for this step.

[Further reactions]
  UDP-N-acetyl-2-amino-2-deoxy-D-glucuronate => UDP-2-acetamido-2-deoxy-alpha-D-ribo-hex-3-uluronate. UDP-N-acetyl-2-amino-2-deoxy-D-glucuronate + NAD+ <=> UDP-2-acetamido-2-deoxy-alpha-D-ribo-hex-3-uluronate + NADH + H+ (R10140, EC 1.1.1.335). Catalysed by UDP-N-acetyl-2-amino-2-deoxyglucuronate dehydrogenase: SMD14_03345.
  UDP-glucose => UDP-glucuronate. UDP-glucose + H2O + 2 NAD+ <=> UDP-glucuronate + 2 NADH + 2 H+ (R00286, EC 1.1.1.22). Catalysed by UDPglucose 6-dehydrogenase: SMD14_05795, SMD14_15770, SMD14_16175.
  D-Glucose 1-phosphate => ADP-glucose. ATP + D-Glucose 1-phosphate <=> Diphosphate + ADP-glucose (R00948, EC 2.7.7.27). Catalysed by glucose-1-phosphate adenylyltransferase: glgC (SMD14_10040).
  alpha-D-Glucose 6-phosphate <=> D-Fructose 6-phosphate (R13199, EC 5.3.1.9). Catalysed by glucose-6-phosphate isomerase: SMD14_09820.
  UDP-L-arabinose <=> UDP-L-arabinofuranose (R09009, EC 5.4.99.9). Catalysed by UDP-galactopyranose mutase: glf.
  D-Fructose => D-Fructose 6-phosphate. ATP + D-Fructose <=> ADP + D-Fructose 6-phosphate (R00760, EC 2.7.1.4). Catalysed by fructokinase: SMD14_00890, SMD14_04690, SMD14_09170, SMD14_09395, SMD14_17610.

[Modules complete in this genome]
  UDP-Glc biosynthesis, Glc => UDP-Glc (M00549)
  UDP-Gal biosynthesis, Gal => UDP-Gal (M00554)
  dTDP-L-Rha biosynthesis, Glc-1P => dTDP-L-Rha (M00793)
  UDP-GlcNAc biosynthesis, prokaryotes, Fru-6P => UDP-GlcNAc (M00909)
  UDP-MurNAc biosynthesis, Fru-6P => UDP-MurNAc (M00995)
  UDP-Galf biosynthesis, UDP-Glc => UDP-Galf (M01004)
  GDP-Man biosynthesis, Fru-6P => GDP-Man (M01000)
